One subsystem of blankName (saracardoso/Metabolic_Models), a genome-scale metabolic model of Homo sapiens: 4 reactions and 3 genes.

1. MAR01533, EC 1.3.1.72
   5alpha-cholesta-7,24-dien-3beta-ol + H+ + NADPH => lathosterol + NADP+  (cytosol)
   Genes: DHCR24
   Evidence: PMID 7946524
   KEGG R05703; MetaNetX MNXR109773, MNXR96690

2. MAR01557, EC 1.14.21.6
   H+ + lathosterol + NADH + O2 => 2 H2O + NAD+ + provitamin D3  (cytosol)
   Genes: SC5D
   Evidence: PMID 11731337, 7946524
   KEGG R07215; MetaNetX MNXR101245, MNXR110903

3. MAR01565, EC 1.3.1.21
   H+ + NADPH + provitamin D3 => cholesterol + NADP+  (cytosol)
   Genes: DHCR7
   Evidence: PMID 15670717, 7946524, 9465114
   KEGG R01456; MetaNetX MNXR107004, MNXR97384 Closed in the default model.

4. MAR01558, EC 1.14.21.6
   H+ + lathosterol + NADPH + O2 => 2 H2O + NADP+ + provitamin D3  (cytosol)
   Genes: SC5D
   Evidence: PMID 11731337, 7946524
   KEGG R07215; MetaNetX MNXR101245, MNXR110903

Genes: DHCR24, SC5D, DHCR7

Subsystem: Cholesterol biosynthesis 2